EMBL GEMs Chlorobium phaeobacteroides BS1: Pyruvate metabolism
Organism: Chlorobium phaeobacteroides BS1
7 reactions and 8 genes.
The model file names no subsystems; reactions are grouped by the subsystem or pathway that their identifiers have in BiGG, VMH, KEGG or MetaCyc, so a group may be only a fragment of its pathway.

- Acetate + ATP ⇌ Acetyl phosphate + ADP in the cytosol. Acetate kinase (EC 2.7.2.15), encoded by WP_012475907.1.
- Acetate + ATP + CoA → Acetyl-CoA + AMP + Diphosphate in the cytosol. Acetyl-CoA synthetase (EC 6.2.1.1), encoded by WP_012474003.1.
- Acetaldehyde + CoA + NAD+ ⇌ Acetyl-CoA + H+ + NADH in the cytosol. Acetaldehyde dehydrogenase (acetylating) (EC 1.2.1.10), encoded by WP_012474892.1.
- CoA + H+ + Pyruvate + Flavodoxin (oxidized) - obsolete → Acetyl-CoA + CO2 + Flavodoxin (reduced) - obsolete in the cytosol. Pyruvate flavodoxin oxidoreductase (EC 1.2.7.-, 1.2.7.1), encoded by WP_012473915.1 and WP_041471658.1.
- CoA + 2 Flavodoxin semi oxidized + Pyruvate → Acetyl-CoA + CO2 + 2 Flavodoxin reduced + H+ in the cytosol. Pyruvate synthase, encoded by WP_012474039.1.
- Acetaldehyde + H+ + NADH → Ethanol + NAD+ in the cytosol. Alcohol dehydrogenase  reverse rxn  acetaldehyde   ethanol (EC 1.1.1.71), encoded by WP_012474509.1 or WP_012474892.1 or WP_012474917.1.
- Ethanol + NAD+ ⇌ Acetaldehyde + H+ + NADH in the cytosol. Alcohol dehydrogenase (ethanol) (EC 1.1.1.71), encoded by WP_012474892.1 or WP_012474917.1.